A KEGG organism pathway
Organism: Streptomyces sp. YIM 121038 (Prokaryotes > Bacteria > Actinomycetota > Streptomyces)
Derived from the reference map by orthology, which does not show that the pathway is active here.

Genes:
* nedA1 (C9F11_12665): (GenBank) Sialidase precursor [K01186; EC 3.2.1.18]
* nedA2 (C9F11_32565): (GenBank) Sialidase precursor [K01186; EC 3.2.1.18]
* lacZ (C9F11_31150): (GenBank) Beta-galactosidase [K01190; EC 3.2.1.23]
* C9F11_15420: Beta-N-acetylhexosaminidase [K12373; EC 3.2.1.52]
* exo_I1 (C9F11_16270): (GenBank) Beta-hexosaminidase [K12373; EC 3.2.1.52]
* exo_I2 (C9F11_25490): (GenBank) Beta-hexosaminidase [K12373; EC 3.2.1.52]
* mngB1 (C9F11_31225): (GenBank) Mannosylglycerate hydrolase [K01191; EC 3.2.1.24]
* mngB2 (C9F11_34545): (GenBank) Mannosylglycerate hydrolase [K01191; EC 3.2.1.24]
* pagA (C9F11_31695): (GenBank) Protective antigen precursor [K01206; EC 3.2.1.51]

Name of this pathway: Other glycan degradation - Streptomyces sp. YIM 121038
KEGG pathway styi00511
Class: Metabolism > Glycan biosynthesis and metabolism
